m9-EX_ser__L_e:14.88Context_Model (extrevaro/e-merlin): Cofactor and Prosthetic Group Biosynthesis,  Pyrroloquinoline quinone biosynthesis
Organism: Pseudomonas putida KT2440
6 reactions and 4 genes.
The model file names no subsystems; reactions are grouped by the subsystem or pathway that their identifiers have in BiGG, VMH, KEGG or MetaCyc, so a group may be only a fragment of its pathway.

1. Peptide pqqA ligase  glutamate tyrosine ligase
   Peptide pqqA from Pseudomonas putida MWTKPAYTDLRIGFEVTMYFANR => 2 H+ + Peptide pqqA from pseudomonas cycled  (cytosol)
   Genes: PP_0376 and PP_0380

2. PqqF endopeptidase
   4 H2O + Peptide pqqA from pseudomonas cycled => 2 amino 4 5 2 amino 2 carboxylatoethyl 2 hydroxyphenylpentanedioate + Tripeptide derivated from pqq biosynthesis  (cytosol)
   Genes: PP_0381

3. Pyrroloquinolone quinone biosynthesis  3pqq
   2 amino 4 5 2 amino 2 carboxylatoethyl 2 hydroxyphenylpentanedioate <=> 2 amino 4 3 2 amino 2 carboxylatoethyl 6 oxocyclohexa 1 4 dien 1 ylpentanedioate  (cytosol)

4. Pyrroloquinoline quinone biosynthesis  2pqq
   2 amino 4 3 2 amino 2 carboxylatoethyl 6 oxocyclohexa 1 4 dien 1 ylpentanedioate <=> 6 2 amino 2 carboxylatoethyl 1 2 3 4 tetrahydroquinoline 2 4 dicarboxylate + H2O  (cytosol)

5. Pyrroloquinoline quinone biosynthesis  1pqq
   6 2 amino 2 carboxylatoethyl 1 2 3 4 tetrahydroquinoline 2 4 dicarboxylate + O2 <=> 6 2 amino 2 carboxylatoethyl 7 hydroxy 8 oxo 1 2 3 4 7 8 hexahydroquinoline 2 4 dicarboxylate  (cytosol)

6. Pyrroloquinoline quinone synthase
   6 2 amino 2 carboxylatoethyl 7 hydroxy 8 oxo 1 2 3 4 7 8 hexahydroquinoline 2 4 dicarboxylate + 3 O2 <=> 2 Hydrogen peroxide + 2 H2O + Reduced pyrroloquinoline-quinone  (cytosol)
   Genes: PP_0378